Skeletal Muscle ['T3(81427)'] (ACabbia/tissueModels-distance): Fructose and mannose metabolism
Organism: an organism or community that the file does not name
12 reactions and 17 genes.
The model file names no subsystems; reactions are grouped by the subsystem or pathway that their identifiers have in BiGG, VMH, KEGG or MetaCyc, so a group may be only a fragment of its pathway.

1. Fucokinase (FK), EC 2.7.1.52
   ATP(4-) + L-fucose -> ADP(3-) + L-fucopyranose 1-phosphate + proton  (cytoplasm)
   Genes: HGNC:29500

2. fucose-1-phosphate guanylyltransferase (F1PGT), EC 2.7.7.30
   L-fucopyranose 1-phosphate + GTP(4-) + proton <-> GDP-L-fucose(2-) + diphosphate(3-)  (cytoplasm)
   Genes: HGNC:19661 or HGNC:3825

3. GDP-L-fucose synthase (GFUCS), EC 1.1.1.271
   GDP-4-dehydro-6-deoxy-alpha-D-mannose(2-) + proton + NADPH(4-) -> GDP-L-fucose(2-) + NADP(3-)  (cytoplasm)
   Genes: HGNC:12390

4. aldose reductase (SBTR), EC 1.1.1.19, 1.1.1.2, 1.1.1.21
   D-glucopyranose + proton + NADPH(4-) -> NADP(3-) + sorbitol  (cytoplasm)
   Genes: HGNC:380 or HGNC:381 or HGNC:389

5. sorbitol dehydrogenase (SBTD_D2), EC 1.1.1.14, 1.1.1.15
   NAD(1-) + sorbitol -> D-fructose + proton + NADH(2-)  (cytoplasm)
   Genes: HGNC:11184

6. Glycolysis / Glyconeogenesis EC:2.7.1.1 (r0357)
   D-fructose + ITP(3-) -> D-fructose 6-phosphate(2-) + proton + IDP(3-)  (cytoplasm)
   Genes: HGNC:4922 or HGNC:4923 or HGNC:4925

7. 6-phosphofructo-2-kinase (PFK26), EC 2.7.1.105
   ATP(4-) + D-fructose 6-phosphate(2-) -> ADP(3-) + beta-D-fructofuranose 2,6-bisphosphate(4-) + proton  (cytoplasm)
   Genes: HGNC:8872 or HGNC:8873 or HGNC:8874 or HGNC:8875

8. Fructose-2,6-bisphosphate 2-phosphatase (FBP26), EC 3.1.3.46
   beta-D-fructofuranose 2,6-bisphosphate(4-) + water -> D-fructose 6-phosphate(2-) + hydrogenphosphate  (cytoplasm)
   Genes: HGNC:3606 or HGNC:3607 or HGNC:8872 or HGNC:8873 or HGNC:8874 or HGNC:8875

9. Glycolysis / Glyconeogenesis EC:2.7.1.1 (r0358)
   dATP(4-) + D-fructose -> dADP(3-) + D-fructose 6-phosphate(2-) + proton  (cytoplasm)
   Genes: HGNC:4922 or HGNC:4923 or HGNC:4925

10. triokinase (TRIOK), EC 2.7.1.28
   ATP(4-) + D-glyceraldehyde -> ADP(3-) + glyceraldehyde 3-phosphate(2-) + proton  (cytoplasm)

11. Glycolysis / Glyconeogenesis EC:2.7.1.1 (r0360)
   ITP(3-) + D-mannose -> proton + IDP(3-) + D-mannose 6-phosphate  (cytoplasm)
   Genes: HGNC:4922 or HGNC:4923 or HGNC:4925

12. Glycolysis / Glyconeogenesis EC:2.7.1.1 (r0361)
   dATP(4-) + D-mannose -> dADP(3-) + proton + D-mannose 6-phosphate  (cytoplasm)
   Genes: HGNC:4922 or HGNC:4923 or HGNC:4925

Genes: HGNC:19661, HGNC:3825, HGNC:3606, HGNC:3607, HGNC:8872, HGNC:8873, HGNC:8874, HGNC:8875, HGNC:29500, HGNC:12390, HGNC:11184, HGNC:380, HGNC:381, HGNC:389, HGNC:4922, HGNC:4923, HGNC:4925